A KEGG organism pathway
Organism: Methanococcus maripaludis S2 (Prokaryotes > Archaea > Methanobacteriota > Methanococcus)
Derived from the reference map by orthology, which does not show that the pathway is active here.

## Reaction sequence 1
(1) L-Arginine => Agmatine. L-Arginine <=> Agmatine + CO2 (R00566, EC 4.1.1.19). Catalysed by arginine decarboxylase: pdaD (MMP1582).
(2) Agmatine => Putrescine. Agmatine + H2O <=> Putrescine + Urea (R01157, EC 3.5.3.11). Catalysed by agmatinase: MMP1585.
(3) New starting compound: S-Adenosyl-L-methionine => S-Adenosylmethioninamine. S-Adenosyl-L-methionine + H+ <=> S-Adenosylmethioninamine + CO2 (R00178, EC 4.1.1.50). Catalysed by S-adenosylmethionine decarboxylase: MMP1583.
(4) S-Adenosylmethioninamine + Putrescine => Spermidine. S-Adenosylmethioninamine + Putrescine <=> 5'-Methylthioadenosine + Spermidine (R01920, EC 2.5.1.16). Catalysed by spermidine synthase: MMP1584.

## Further reactions
  Creatinine => N-Methylhydantoin. Creatinine + H2O <=> N-Methylhydantoin + Ammonia (R02922, EC 3.5.4.21). Catalysed by cytosine/creatinine deaminase: MMP0869.
  L-erythro-4-Hydroxyglutamate => (4R)-4-Hydroxy-2-oxoglutarate. L-erythro-4-Hydroxyglutamate + 2-Oxoglutarate <=> (4R)-4-Hydroxy-2-oxoglutarate + L-Glutamate (R05052, EC 2.6.1.1). Catalysed by aspartate aminotransferase: MMP1072.

This pathway is Arginine and proline metabolism - Methanococcus maripaludis S2.
KEGG pathway mmp00330
Class: Metabolism > Amino acid metabolism

## Modules complete in this genome
  Polyamine biosynthesis, arginine => agmatine => putrescine => spermidine (M00133)
